Purine and Pyrimidine Biosynthesis in Mycoplasma hyopneumoniae J
Subsystem of EMBL GEMs Mycoplasma hyopneumoniae J, a genome-scale metabolic model of Mycoplasma hyopneumoniae J. It holds 4 reactions and 3 genes.
The model file names no subsystems; reactions are grouped by the subsystem or pathway that their identifiers have in BiGG, VMH, KEGG or MetaCyc, so a group may be only a fragment of its pathway.

1. CTP synthase (glutamine) (CTPS2), EC 6.3.4.2
   ATP + L-Glutamine + H2O + UTP -> ADP + CTP + L-Glutamate + 2 H+ + Phosphate  (cytosol)
   Genes: MHJ_RS01490

2. IMP dehydrogenase (IMPD), EC 1.1.1.205
   H2O + IMP + NAD+ -> H+ + NADH + Xanthosine 5'-phosphate  (cytosol)

3. GMP synthase (GMPS2), EC 6.3.5.2
   ATP + L-Glutamine + H2O + Xanthosine 5'-phosphate -> AMP + L-Glutamate + GMP + 2 H+ + Diphosphate  (cytosol)
   Genes: mnmA

4. Guanylate kinase  GMPdATP (GK2), EC 2.7.4.8
   DATP + GMP <-> DADP + GDP  (cytosol)
   Genes: gmk